One subsystem of AGORA2 Staphylococcus aureus M0450, a genome-scale metabolic model of Staphylococcus aureus M0450, version 2.01: 6 reactions and 5 genes.

- Dimethylallyl diphosphate + Isopentenyl diphosphate -> Geranyl diphosphate + Diphosphate in the cytosol. Dimethylallyltranstransferase (EC 2.5.1.1), encoded by U13_RS11405 and unknown genes.
- Geranyl diphosphate + Isopentenyl diphosphate -> Farnesyl diphosphate + Diphosphate in the cytosol. Geranyltranstransferase (EC 2.5.1.10), encoded by unknown genes and U13_RS11405.
- 2 Farnesyl diphosphate -> Dehydrosqualene + 2 Diphosphate in the cytosol. farnesyl-diphosphate:farnesyl-diphosphate farnesyltransferase (4,4-diapophytoene forming), encoded by U13_RS16570.
- Farnesyl diphosphate + Isopentenyl diphosphate -> 2-trans,6-trans,10-trans-geranylgeranyl diphosphate(3-) + Diphosphate in the cytosol. Farnesyltranstransferase (EC 2.5.1.29), encoded by U13_RS11150 or U13_RS11160.
- Farnesyl diphosphate + Isopentenyl diphosphate -> Diphosphate + trans,trans,cis-Geranylgeranyl diphosphate in the cytosol. Farnesyltranstransferase (Trans, Trans, Cis-Geranylgeranyl Diphosphate-Generating) (EC 2.5.1.-), encoded by U13_RS10135.
- Coenzyme A + (R)-mevalonate + 2 Nicotinamide adenine dinucleotide phosphate <-> 2 proton + Hydroxymethylglutaryl-CoA + 2 Nicotinamide adenine dinucleotide phosphate - reduced in the cytosol. (R)-Mevalonate:NADP+ Oxidoreductase (Coa Acylating) (EC 1.1.1.34), no gene assigned.

Genes: U13_RS11405, U13_RS16570, U13_RS11150, U13_RS11160, U13_RS10135

Subsystem: Cholesterol metabolism